A KEGG organism pathway
Organism: Vagococcus coleopterorum (Prokaryotes > Bacteria > Bacilli > Vagococcus)
Derived from the reference map by orthology, which does not show that the pathway is active here.
Only part of this genome's gene assignments is listed here.

[Reactions]
Catechol => 2-Hydroxymuconate semialdehyde. Catechol + Oxygen <=> 2-Hydroxymuconate semialdehyde (R00816, EC 1.13.11.2). Catalysed by catechol 2,3-dioxygenase: G7081_04440, G7081_05305.
2-Hydroxymuconate <=> gamma-Oxalocrotonate (R03966, EC 5.3.2.6). Catalysed by 4-oxalocrotonate tautomerase: G7081_03880.
Acetaldehyde => Acetyl-CoA. Acetaldehyde + CoA + NAD+ <=> Acetyl-CoA + NADH + H+ (R00228, EC 1.2.1.10). Catalysed by acetaldehyde dehydrogenase / alcohol dehydrogenase: adhE (G7081_01665).
4-Methylcatechol => 2-Hydroxy-5-methyl-cis,cis-muconic semialdehyde. 4-Methylcatechol + Oxygen <=> 2-Hydroxy-5-methyl-cis,cis-muconic semialdehyde (R05295, EC 1.13.11.2). Catalysed by catechol 2,3-dioxygenase: G7081_04440, G7081_05305.
2-Hydroxy-5-methyl-cis,cis-muconate <=> 2-Oxo-5-methyl-cis-muconate (R05389, EC 5.3.2.6). Catalysed by 4-oxalocrotonate tautomerase: G7081_03880.
2,3-Dihydroxytoluene => 2-Hydroxy-6-keto-2,4-heptadienoate. 2,3-Dihydroxytoluene + Oxygen <=> 2-Hydroxy-6-keto-2,4-heptadienoate (R04089, EC 1.13.11.2). Catalysed by catechol 2,3-dioxygenase: G7081_04440, G7081_05305.
3-Vinylcatechol => 2-Hydroxy-6-oxoocta-2,4,7-trienoate. 3-Vinylcatechol + Oxygen <=> 2-Hydroxy-6-oxoocta-2,4,7-trienoate (R05404, EC 1.13.11.2). Catalysed by catechol 2,3-dioxygenase: G7081_04440, G7081_05305.
1-Hydroxymethylnaphthalene => 1-Naphthaldehyde. 1-Hydroxymethylnaphthalene + NAD+ <=> 1-Naphthaldehyde + NADH + H+ (R06917, EC 1.1.1.1). Catalysed by acetaldehyde dehydrogenase / alcohol dehydrogenase: adhE; alcohol dehydrogenase, propanol-preferring: adhP (G7081_05300).
(2-Naphthyl)methanol => 2-Naphthaldehyde. (2-Naphthyl)methanol + NAD+ <=> 2-Naphthaldehyde + NADH + H+ (R06927, EC 1.1.1.1). Catalysed by acetaldehyde dehydrogenase / alcohol dehydrogenase: adhE; alcohol dehydrogenase, propanol-preferring: adhP.

Name of this pathway: Degradation of aromatic compounds - Vagococcus coleopterorum
KEGG pathway vah01220
Class: Pathway map
